Phenylalanine, tyrosine and tryptophan biosynthesis in Homo sapiens
Subsystem of Generic genome-scale metabolic model of Homo sapiens (QuantitativeBiology/ai-hackathon-humangem), a genome-scale metabolic model of Homo sapiens. It holds 155 reactions and 120 genes.

1. glycine N-acyltransferase (N-arachidonoylglycine), EC 2.3.1.13
   CoA + H+ + N-arachidonoylglycine <-> arachidonoyl-CoA + glycine  (mitochondria)
   Genes: GLYAT or GLYATL2 or GLYATL1
   Evidence: PMID 10903396, 10079066

2. L-Kynurenine,NADPH:oxygen oxidoreductase (3-hydroxylating), EC 1.14.13.9
   3-hydroxy-L-kynurenine + H2O + NADP+ <-> H+ + kynurenine + NADPH + O2  (cytosol)
   Genes: KMO

3. kynurenine-oxoglutarate transaminase (AKG), EC 2.6.1.7
   AKG + kynurenine -> 4-hydroxy-2-quinolinecarboxylic acid + glutamate + H2O  (cytosol)
   Genes: KYAT3 or KYAT1
   Evidence: PMID 10756023, 10756023

4. kynurenine-oxoglutarate transaminase (3-hydroxy-L-kynurenine), EC 2.6.1.7
   3-hydroxy-L-kynurenine + AKG <-> glutamate + H2O + xanthurenate  (cytosol)
   Genes: AADAT or KYAT3 or KYAT1
   Evidence: PMID 10559215, 8908429

5. glutamic-oxaloacetic transaminase 1 like, EC 2.6.1.-
   3-hydroxykynurenine-O-beta-D-glucoside + AKG <-> glutamate + H2O + xanthurenate-8-O-beta-D-glucoside  (cytosol)
   Genes: GOT1L1
   Evidence: PMID 10409626

6. L-Phenylalanine:2-oxoglutarate aminotransferase, EC 2.6.1.1, 2.6.1.5, 2.6.1.57
   AKG + phenylalanine <-> glutamate + phenylpyruvate  (cytosol)
   Genes: GOT1 or GOT2 or TAT

7. Phenylpyruvate:oxygen oxidoreductase (hydroxylating,decarboxylating), EC 1.13.11.27
   O2 + phenylpyruvate -> 2-hydroxyphenylacetate + CO2  (cytosol)
   Genes: HPD

8. Phenylpyruvate keto-enol-isomerase, EC 5.3.2.1
   phenylpyruvate -> 2-hydroxy-3-phenylpropenoate  (cytosol)
   Genes: MIF

9. oxo-xanthurenate to xanthurenate conversion
   H+ + oxo-xanthurenate <-> xanthurenate  (cytosol)
   Evidence: PMID 8986443, 8908429

10. L-Kynurenine hydrolase, EC 3.7.1.3
   H2O + kynurenine -> alanine + anthranilate + H+  (cytosol)
   Genes: KYNU
   Evidence: PMID 12850267, 2243296, 2732805, 377059, 501446, 6027578, 6466295

11. kynurenine glucuronidation
   2 H+ + kynurenine + UDP-glucuronate -> 3-hydroxykynurenine-O-beta-D-glucoside + UDP  (cytosol)

12. 3-hydroxykynurenine-O-beta-D-glucoside reduction, EC 3.5.4.-
   3-hydroxykynurenine-O-beta-D-glucoside + NADH -> 4-(2-amino-3-hydroxyphenyl)-4-oxobutanoic acid-O-glucoside + NAD+ + NH3  (cytosol)
   Evidence: PMID 10409626

13. glutathione transferase (3-hydroxykynurenine-O-beta-D-glucoside), EC 2.5.1.18
   3-hydroxykynurenine-O-beta-D-glucoside + GSH <-> glutathionyl-3-hydroxykynurenine glucoside + H2O  (cytosol)
   Genes: MGST1 or GSTO2 or GSTP1 or MGST2 or GSTZ1 or GSTT2B or GSTM1 or GSTM5 or GSTM3 or MGST3 or GSTO1 or HPGDS or GSTM4 or GSTA4 or GSTA3 or GSTA5 or GSTK1 or GSTM2 or GSTA1 or GSTA2
   Evidence: PMID 10409626

14. 3-Hydroxy-L-kynurenine hydrolase, EC 3.7.1.3
   3-hydroxy-L-kynurenine + H2O -> 3-hydroxyanthranilate + alanine  (cytosol)
   Genes: KYNU

15. catalase (3-hydroxyanthranilate), EC 1.11.1.6
   2 3-hydroxyanthranilate + 4 O2 -> cinnavalininate + 4 H+ + 2 H2O2 + 2 O2-  (cytosol)
   Genes: CAT

16. 2-Amino-3-carboxymuconate semialdehyde carboxy-lyase, EC 4.1.1.45
   2-amino-3-carboxymuconate semialdehyde + H+ -> 2-aminomuconate semialdehyde + CO2  (cytosol)
   Genes: ACMSD
   Evidence: PMID 12140278

17. 2-aminomuconate semialdehyde to picolinic acid conversion
   2-aminomuconate semialdehyde <-> H+ + H2O + picolinic acid  (cytosol)
   Evidence: PMID 9291104

18. 2-Aminomuconate semialdehyde:NAD+ 6-oxidoreductase, EC 1.2.1.32
   2-aminomuconate semialdehyde + H2O + NAD+ -> 2-aminomuconate + 2 H+ + NADH  (cytosol)

19. 2-aminomuconate reduction, EC 1.5.1.-
   2-aminomuconate + H2O + NADPH -> 2-oxoadipate + NADP+ + NH3  (cytosol)

20. glutaryl-CoA:electron-transfer flavoprotein 2,3-oxidoreductase (decarboxylating), EC 1.3.8.6
   FAD + glutaryl-CoA + H+ -> CO2 + crotonyl-CoA + FADH2  (mitochondria)
   Genes: GCDH
   Evidence: PMID 3081514

21. 3-hydroxy-L-kynurenine:2-oxoglutarate aminotransferase, EC 2.6.1.7
   3-hydroxy-L-kynurenine + AKG -> 4-(2-amino-3-hydroxyphenyl)-2,4-dioxobutanoate + glutamate  (cytosol)
   Genes: AADAT or KYAT3 or KYAT1
   Evidence: PMID 1017797

22. 4-(2-amino-3-hydroxyphenyl)-2,4-dioxobutanoate to xanthurenate conversion
   4-(2-amino-3-hydroxyphenyl)-2,4-dioxobutanoate -> H2O + xanthurenate  (cytosol)
   Evidence: PMID 18124509, 6027578

23. 1-(1,2,3,4,5-pentahydroxypent... hydrolysis
   1-(1,2,3,4,5-pentahydroxypent-1-yl)-1,2,3,4-tetrahydro-beta-carboline-3-carboxylate + H2O <-> mannose + tryptophan  (cytosol)
   Evidence: PMID 10493906

24. L-tryptophan:oxygen 2,3-oxidoreductase (decyclizing), EC 1.13.11.11, 1.13.11.52
   O2 + tryptophan -> L-formylkynurenine  (cytosol)
   Genes: IDO1 or TDO2 or IDO2
   Evidence: PMID 10564724, 446865, 7514170

25. arylformamidase (L-formylkynurenine), EC 3.5.1.49, 3.5.1.9
   H2O + L-formylkynurenine -> formate + H+ + kynurenine  (cytosol)
   Genes: AFMID

26. Formylkynurenine hydrolase, EC 3.7.1.3
   H2O + L-formylkynurenine -> alanine + formylanthranilate + H+  (cytosol)
   Genes: KYNU
   Evidence: PMID 11354681, 162555, 17334708, 1772066

27. N-Formylanthranilate amidohydrolase, EC 3.5.1.9
   formylanthranilate + H2O -> anthranilate + formate + H+  (cytosol)
   Genes: AFMID
   Evidence: PMID 4140137, 4190298

28. L-tryptophan decarboxy-lyase, EC 4.1.1.28
   H+ + tryptophan -> CO2 + tryptamine  (cytosol)
   Genes: DDC

29. S-Adenosyl-L-methionine:amine N-methyltransferase, EC 2.1.1.49
   SAM + tryptamine -> H+ + N-methyltryptamine + SAH  (cytosol)
   Genes: INMT

30. Pictet-Spengler condensation of tryptamine with formaldehyde
   formaldehyde + tryptamine -> 1,2,3,4-tetrahydro-beta-carboline + H2O  (cytosol)
   Evidence: PMID 8891913

31. Tryptamine:oxygen oxidoreductase(deaminating), EC 1.4.3.4, 1.4.3.22
   H2O + O2 + tryptamine -> H+ + H2O2 + indole-3-acetaldehyde + NH3  (cytosol)
   Genes: AOC1 or MAOB or MAOA

32. Indole-3-acetaldehyde:NAD+ oxidoreductase, EC 1.2.1.3
   H2O + indole-3-acetaldehyde + NAD+ -> 2 H+ + indoleacetate + NADH  (cytosol)
   Genes: ALDH3A2 or ALDH2 or ALDH1B1 or ALDH9A1 or ALDH7A1

33. S-adenosyl-L-methionine:(indol-3-yl)acetate O-methyltransferase, EC 2.1.1.6
   indoleacetate + SAM -> methyl-indole-3-acetate + SAH  (cytosol)
   Genes: COMT or LRRC51
   Evidence: PMID 8527006

34. beta-carboline hydrolysis
   beta-carboline + 2 H2O <-> tryptophan  (cytosol)

35. 5-hydroxy-L-tryptophan:oxygen 2,3-dioxygenase (indole-decyclizing), EC 1.13.11.52
   5-hydroxy-L-tryptophan + O2 -> 5-hydroxy-N-formylkynurenine  (cytosol)
   Genes: IDO1 or IDO2

36. Aryl-formylamine amidohydrolase, EC 3.5.1.9
   5-hydroxy-N-formylkynurenine + H2O -> 5-hydroxykynurenine + formate + H+  (cytosol)
   Genes: AFMID

37. 5-Hydroxykynurenamine decarboxy-lyase, EC 4.1.1.28
   5-hydroxykynurenine + H+ -> 5-hydroxykynurenamine + CO2  (cytosol)
   Genes: DDC

38. 5-Hydroxykynurenamine:oxygen oxidoreductase(deaminating)(flavin-containing), EC 1.4.3.4
   5-hydroxykynurenamine + O2 -> 4,6-dihydroxyquinoline + H+ + H2O2 + NH3  (cytosol)
   Genes: MAOB or MAOA

39. salsolinol hydrolysis
   H2O + salsolinol <-> acetaldehyde + dopamine  (cytosol)
   Evidence: PMID 8891913, 10556560, 8891913, 10556560, 8891913, 10556560

40. 3-methoxytyramine to N-methylsalsolinol conversion
   3-methoxytyramine + acetaldehyde <-> H2O + N-methylsalsolinol  (cytosol)
   Evidence: PMID 8891913, 10556560, 8891913, 8891913, 10556560, 10556560

41. salsolinol-1-carboxylate hydrolysis
   H2O + salsolinol-1-carboxylate <-> dopamine + pyruvate  (cytosol)
   Evidence: PMID 10556560, 10556560, 8891914, 8891914, 8891914, 10556560

42. dopamine,ascorbate:oxygen oxidoreductase (beta-hydroxylating), EC 1.14.17.1
   ascorbate + dopamine + O2 -> dehydroascorbic acid + H2O + noradrenaline  (cytosol)
   Genes: DBH

43. Pictet-Spengler condensation of noradrenaline with formaldehyde
   formaldehyde + noradrenaline -> 4,6,7-trihydroxy-1,2,3,4-tetrahydroisoquinoline + H2O  (cytosol)
   Evidence: PMID 8891913

44. S-Adenosyl-L-methionine:phenylethanolamine N-methyltransferase, EC 2.1.1.28
   noradrenaline + SAM -> adrenaline + H+ + SAH  (cytosol)
   Genes: PNMT

45. Pictet-Spengler condensation of adrenaline with formaldehyde
   adrenaline + formaldehyde -> H2O + N-methyl-4,6,7-trihydroxy-1,2,3,4-tetrahydroisoquinoline  (cytosol)
   Evidence: PMID 8891913

46. monoamine oxidase (adrenaline), EC 1.4.3.4
   adrenaline + H2O + O2 -> 3,4-dihydroxymandelaldehyde + H2O2 + methylamine  (cytosol)
   Genes: MAOB or MAOA

47. 3,4-Dihydroxymandelaldehyde:NAD+ oxidoreductase, EC 1.2.1.5
   3,4-dihydroxymandelaldehyde + H2O + NAD+ -> 3,4-dihydroxymandelate + 2 H+ + NADH  (cytosol)
   Genes: ALDH3B1 or ALDH3A1 or ALDH3B2 or ALDH1A3
   Evidence: PMID 10424772, 11958479, 3466164

48. S-Adenosyl-L-methionine:catechol O-methyltransferase, EC 2.1.1.6
   3,4-dihydroxymandelate + SAM <-> H+ + SAH + vanillylmandelate  (cytosol)
   Genes: COMT or LRRC51

49. 3,4-Dihydroxymandelaldehyde:NADP+ oxidoreductase, EC 1.2.1.5
   3,4-dihydroxymandelaldehyde + H2O + NADP+ -> 3,4-dihydroxymandelate + 2 H+ + NADPH  (cytosol)
   Genes: ALDH3B1 or ALDH3A1 or ALDH3B2
   Evidence: PMID 11790142, 12604221

50. 3,4-dihydroxyphenylethyleneglycol:NAD+ oxidoreductase, EC 1.1.1.1
   3,4-dihydroxymandelaldehyde + H+ + NADH <-> 3,4-dihydroxyphenylethyleneglycol + NAD+  (cytosol)
   Genes: ADHFE1 or ADH6 or ADH1A or ADH7 or ADH5 or ADH4 or ADH1C

51. S-Adenosyl-L-methionine:catechol O-methyltransferase, EC 2.1.1.6
   3,4-dihydroxyphenylethyleneglycol + SAM -> 3-methoxy-4-hydroxyphenylethyleneglycol + H+ + SAH  (cytosol)
   Genes: COMT or LRRC51

52. S-Adenosyl-L-methionine:catechol O-methyltransferase, EC 2.1.1.6
   adrenaline + SAM -> H+ + L-metanephrine + SAH  (cytosol)
   Genes: COMT or LRRC51

53. L-Metanephrine:oxygen oxidoreductase (deaminating) (flavin-containing), EC 1.4.3.4
   H2O + L-metanephrine + O2 -> 3-methoxy-4-hydroxyphenylglycolaldehyde + H2O2 + methylamine  (cytosol)
   Genes: MAOB or MAOA

54. 3-Methoxy-4-hydroxyphenylglycolaldehyde:NAD+ oxidoreductase, EC 1.2.1.5
   3-methoxy-4-hydroxyphenylglycolaldehyde + H2O + NAD+ -> 2 H+ + NADH + vanillylmandelate  (cytosol)
   Genes: ALDH3B1 or ALDH3A1 or ALDH3B2
   Evidence: PMID 17379813, 18621017

55. 3-Methoxy-4-hydroxyphenylglycolaldehyde:NADP+ oxidoreductase, EC 1.2.1.5
   3-methoxy-4-hydroxyphenylglycolaldehyde + H2O + NADP+ -> 2 H+ + NADPH + vanillylmandelate  (cytosol)
   Genes: ALDH3B1 or ALDH3A1 or ALDH3B2
   Evidence: PMID 17379813, 18621017

56. adrenaline to adrenochrome conversion
   adrenaline + O2 -> adrenochrome + H+ + 2 H2O  (cytosol)

57. crystallin zeta (adrenochrome-O-semiquinone), EC 1.6.5.5
   adrenochrome-O-semiquinone + H+ + NADP+ <-> adrenochrome + NADPH  (cytosol)
   Genes: CRYZ
   Evidence: PMID 9164836

58. glutathione transferase (5-S-glutathionyl-adrenochrome hydroquinone), EC 2.5.1.18
   5-S-glutathionyl-adrenochrome hydroquinone <-> adrenochrome + GSH  (cytosol)
   Genes: MGST1 or GSTO2 or GSTP1 or MGST2 or GSTZ1 or GSTT2B or GSTM1 or GSTM5 or GSTM3 or MGST3 or GSTO1 or HPGDS or GSTM4 or GSTA4 or GSTA3 or GSTA5 or GSTK1 or GSTM2 or GSTA1 or GSTA2
   Evidence: PMID 9164836, 9038184

59. glutathione transferase (5-S-glutathionyl-dopamine), EC 2.5.1.18
   5-S-glutathionyl-dopamine <-> dopamine-O-quinone + GSH  (cytosol)
   Genes: MGST1 or GSTO2 or GSTP1 or MGST2 or GSTZ1 or GSTT2B or GSTM1 or GSTM5 or GSTM3 or MGST3 or GSTO1 or HPGDS or GSTM4 or GSTA4 or GSTA3 or GSTA5 or GSTK1 or GSTM2 or GSTA1 or GSTA2
   Evidence: PMID 9164836, 10903891

60. peroxidase (dopamine-O-quinone), EC 1.11.1.7, 1.11.1.8, 1.11.2.2
   dopamine-O-quinone + H2O2 -> H+ + 2 H2O + 2,3-Dihydro-1H-Indole-5,6-Dione  (cytosol)
   Genes: MPO or TPO or EPX or LPO

61. crystallin zeta (aminochrome-O-semiquinone), EC 1.6.5.5
   aminochrome-O-semiquinone + NADP+ <-> 2,3-Dihydro-1H-Indole-5,6-Dione + NADPH  (cytosol)
   Genes: CRYZ

62. glutathione transferase (5-S-glutathionyl-noradrenochrome hydroquinone), EC 2.5.1.18
   5-S-glutathionyl-noradrenochrome hydroquinone <-> GSH + noradrenochrome  (cytosol)
   Genes: MGST1 or GSTO2 or GSTP1 or MGST2 or GSTZ1 or GSTT2B or GSTM1 or GSTM5 or GSTM3 or MGST3 or GSTO1 or HPGDS or GSTM4 or GSTA4 or GSTA3 or GSTA5 or GSTK1 or GSTM2 or GSTA1 or GSTA2
   Evidence: PMID 9038184, 9164836

63. glutathione transferase (5-S-glutathionyl-L-dopa), EC 2.5.1.18
   5-S-glutathionyl-L-dopa <-> GSH + L-dopaquinone  (cytosol)
   Genes: MGST1 or GSTO2 or GSTP1 or MGST2 or GSTZ1 or GSTT2B or GSTM1 or GSTM5 or GSTM3 or MGST3 or GSTO1 or HPGDS or GSTM4 or GSTA4 or GSTA3 or GSTA5 or GSTK1 or GSTM2 or GSTA1 or GSTA2
   Evidence: PMID 10903891, 10903891, 10903891, 10903891

64. glutathione transferase (5-S-glutathionyl-dopachrome hydroquinone), EC 2.5.1.18
   5-S-glutathionyl-dopachrome hydroquinone <-> GSH + L-dopachrome  (cytosol)
   Genes: MGST1 or GSTO2 or GSTP1 or MGST2 or GSTZ1 or GSTT2B or GSTM1 or GSTM5 or GSTM3 or MGST3 or GSTO1 or HPGDS or GSTM4 or GSTA4 or GSTA3 or GSTA5 or GSTK1 or GSTM2 or GSTA1 or GSTA2
   Evidence: PMID 10903891

65. 2-carboxy-2,3-dihydro-5,6-dihydroxyindole to L-dopa conversion
   2-carboxy-2,3-dihydro-5,6-dihydroxyindole + L-dopaquinone <-> L-dopa + L-dopachrome  (cytosol)
   Evidence: PMID 11744399

66. catechol O-methyltransferase (L-dopa), EC 2.1.1.6
   L-dopa + SAM -> 3-O-methyldopa + H+ + SAH  (cytosol)
   Genes: COMT or LRRC51
   Evidence: PMID 12075857

67. 3,4-Dihydroxy-L-phenylalanine carboxy-lyase, EC 4.1.1.28
   H+ + L-dopa -> CO2 + dopamine  (cytosol)
   Genes: DDC

68. monoamine oxidase (dopamine), EC 1.4.3.4, 1.4.3.21, 1.4.3.22
   dopamine + H2O + O2 -> 3,4-dihydroxyphenylacetaldehyde + H+ + H2O2 + NH3  (cytosol)
   Genes: AOC1 or MAOB or AOC3 or AOC2 or MAOA

69. 3,4-Dihydroxyphenylacetaldehyde hydro-lyase (adding dopamine), EC 3.5.99.14
   3,4-dihydroxyphenylacetaldehyde + dopamine <-> H2O + norlaudanosoline  (cytosol)
   Evidence: PMID 8891913, 10556560, 8891913, 8891913, 10556560, 10556560

70. 3,4-dihydroxyphenylacetaldehyde:NAD+ oxidoreductase, EC 1.2.1.5
   3,4-dihydroxyphenylacetaldehyde + H2O + NAD+ -> 3,4-dihydroxyphenylacetate + 2 H+ + NADH  (cytosol)
   Genes: ALDH3B1 or ALDH3A1 or ALDH3B2

71. S-Adenosyl-L-methionine:catechol O-methyltransferase, EC 2.1.1.6
   3,4-dihydroxyphenylacetate + SAM -> H+ + homovanillate + SAH  (cytosol)
   Genes: COMT or LRRC51

72. 3,4-Dihydroxyphenylacetaldehyde:NADP+ oxidoreductase, EC 1.2.1.5
   3,4-dihydroxyphenylacetaldehyde + H2O + NADP+ -> 3,4-dihydroxyphenylacetate + 2 H+ + NADPH  (cytosol)
   Genes: ALDH3B1 or ALDH3A1 or ALDH3B2

73. S-Adenosyl-L-methionine:catechol O-methyltransferase, EC 2.1.1.6
   dopamine + SAM -> 3-methoxytyramine + H+ + SAH  (cytosol)
   Genes: COMT or LRRC51

74. 3-Methoxytyramine:oxygen oxidoreductase (deaminating) (copper-containing), EC 1.4.3.4
   3-methoxytyramine + H2O + O2 -> 3-methoxy-4-hydroxyphenylacetaldehyde + H+ + H2O2 + NH3  (cytosol)
   Genes: MAOB or MAOA

75. 3-Methoxy-4-hydroxyphenylacetaldehyde:NAD+ oxidoreductase, EC 1.2.1.5
   3-methoxy-4-hydroxyphenylacetaldehyde + H2O + NAD+ -> 2 H+ + homovanillate + NADH  (cytosol)
   Genes: ALDH3B1 or ALDH3A1 or ALDH3B2 or ALDH1A3
   Evidence: PMID 17379813, 18621017

76. 3-Methoxy-4-hydroxyphenylacetaldehyde:NADP+ oxidoreductase, EC 1.2.1.5
   3-methoxy-4-hydroxyphenylacetaldehyde + H2O + NADP+ -> 2 H+ + homovanillate + NADPH  (cytosol)
   Genes: ALDH3B1 or ALDH3A1 or ALDH3B2
   Evidence: PMID 1898068

77. Pictet-Spengler condensation of dopamine with formaldehyde
   dopamine + formaldehyde -> 6,7-dihydroxy-1,2,3,4-tetrahydroisoquinoline + H2O  (cytosol)
   Evidence: PMID 8891913

78. peroxidase (dopamine), EC 1.11.1.7
   dopamine + H2O2 -> dopamine-O-quinone + 2 H2O  (cytosol)
   Genes: EPX or LPO
   Evidence: PMID 9164836

79. 5-(S-L-cysteinyl)-dopaquinone to 5-S-cysteinyldopa conversion
   5-(S-L-cysteinyl)-dopaquinone + L-dopa <-> 5-S-cysteinyldopa + L-dopaquinone  (cytosol)
   Evidence: PMID 10903891, 10903891, 10903891

80. 1,4-benzothiazine-O-quinonimine to 3,4-dihydro-1,4-benzothiazine-3... conversion
   1,4-benzothiazine-O-quinonimine + 5-S-cysteinyldopa <-> 3,4-dihydro-1,4-benzothiazine-3-carboxylate + 5-(S-L-cysteinyl)-dopaquinone  (cytosol)
   Evidence: PMID 10490271, 10806337

81. 3,4-dihydro-1,4-benzothiazine-3-carboxylate decarboxylation
   3,4-dihydro-1,4-benzothiazine-3-carboxylate -> benzothiazine + CO2 + H+  (cytosol)
   Evidence: PMID 10806337, 10490271

82. 3,5-dihydroxy-3,4-dihydro-1,4-benzothiazine to benzothiazine conversion
   3,5-dihydroxy-3,4-dihydro-1,4-benzothiazine <-> benzothiazine + H2O  (cytosol)
   Evidence: PMID 10806337, 10490271

83. 1,4-benzothiazine-O-quinonimine hydrolysis
   1,4-benzothiazine-O-quinonimine + H+ + H2O <-> 5-(S-L-cysteinyl)-dopaquinone  (cytosol)
   Evidence: PMID 10490271, 10806337

84. 2-carboxy-2,3-dihydro-5,6-dihydroxyindole to L-dopaquinone conversion
   2-carboxy-2,3-dihydro-5,6-dihydroxyindole + H+ <-> L-dopaquinone  (cytosol)
   Evidence: PMID 11744399

85. cysteine and L-dopaquinone to 5-S-cysteinyldopa conversion
   cysteine + L-dopaquinone -> 5-S-cysteinyldopa  (cytosol)
   Evidence: PMID 8931873, 8819121, 8819121, 8931873, 8819121, 8931873

86. crystallin zeta (L-dopachrome), EC 1.6.5.5
   L-dopachrome + NADPH <-> dopachrome-O-semiquinone + H+ + NADP+  (cytosol)
   Genes: CRYZ
   Evidence: PMID 12582999, 10903891, 10903891, 12582999, 10903891, 12582999, 10903891, 12582999

87. L-Dopachrome delta7-delta2-isomerase, EC 5.3.3.12
   L-dopachrome -> 5,6-dihydroxyindole-2-carboxylate  (cytosol)
   Genes: DCT

88. tyrosinase (5,6-dihydroxyindole-2-carboxylate), EC 1.1.3.-, 1.14.18.1
   5,6-dihydroxyindole-2-carboxylate + O2 -> 5,6-indolequinone-2-carboxylate + H2O2  (cytosol)
   Genes: TYR or TYRP1
   Evidence: PMID 11171088, 11171088

89. crystallin zeta (noradrenochrome-O-semiquinone), EC 1.6.5.5
   H+ + NADP+ + noradrenochrome-O-semiquinone <-> NADPH + noradrenochrome  (cytosol)
   Genes: CRYZ
   Evidence: PMID 9164836

90. S-Adenosyl-L-methionine:catechol O-methyltransferase, EC 2.1.1.6
   noradrenaline + SAM -> H+ + normetanephrine + SAH  (cytosol)
   Genes: COMT or LRRC51

91. L-Normetanephrine:oxygen oxidoreductase (deaminating) (copper-containing), EC 1.4.3.4
   H2O + normetanephrine + O2 -> 3-methoxy-4-hydroxyphenylglycolaldehyde + H+ + H2O2 + NH3  (cytosol)
   Genes: MAOB or MAOA

92. monoamine oxidase (noradrenaline), EC 1.4.3.4
   H2O + noradrenaline + O2 -> 3,4-dihydroxymandelaldehyde + H+ + H2O2 + NH3  (cytosol)
   Genes: MAOB or MAOA

93. noradrenaline to noradrenochrome conversion
   noradrenaline -> 5 H+ + noradrenochrome  (cytosol)

94. catechol O-methyltransferase (salsolinol), EC 2.1.1.6
   salsolinol + SAM -> H+ + SAH + salsoline  (cytosol)
   Genes: COMT or LRRC51
   Evidence: PMID 8891913, 10556560, 8891913, 10556560, 10556560, 8891913, 8891913, 10556560

95. catechol O-methyltransferase (salsolinol), EC 2.1.1.6
   salsolinol + SAM -> H+ + N-methylsalsolinol + SAH  (cytosol)
   Genes: COMT or LRRC51
   Evidence: PMID 10556560, 8891913, 10556560, 8891913, 10556560, 8891913, 10556560, 8891913

96. catechol O-methyltransferase (salsolinol-1-carboxylate), EC 2.1.1.6
   salsolinol-1-carboxylate + SAM -> H+ + SAH + salsoline-1-carboxylate  (cytosol)
   Genes: COMT or LRRC51
   Evidence: PMID 8891913, 10556560, 10556560, 8891913, 10556560, 10556560, 8891913, 8891913

97. dopa decarboxylase (salsolinol-1-carboxylate), EC 4.1.1.28
   salsolinol-1-carboxylate -> 1,2-dehydrosalsolinol + CO2 + 2 H+  (cytosol)
   Genes: DDC
   Evidence: PMID 10556560, 8891913, 10556560, 8891913, 10556560, 8891913, 10556560, 8891913

98. 4-hydroxy-3-nitrophenylacetate to 4-hydroxyphenylacetate conversion
   4-hydroxy-3-nitrophenylacetate + 2 H+ <-> 4-hydroxyphenylacetate + nitrite  (cytosol)
   Evidence: PMID 9586954

99. glucuronosyltransferase (3,5,3-triiodo-L-thyronine-beta-D-glucuronoside), EC 2.4.1.17
   3,5,3-triiodo-L-thyronine-beta-D-glucuronoside + H+ + UDP <-> triiodothyronine + UDP-glucuronate  (cytosol)
   Genes: UGT2B10 or UGT2A3 or UGT2B28 or UGT3A1 or UGT2B4 or UGT1A6 or UGT3A2 or UGT2B7 or UGT2A1 or UGT2B15 or UGT2B17 or UGT2B11 or UGT1A5 or UGT1A9 or UGT1A1 or UGT1A8 or UGT1A10 or UGT1A3 or UGT1A7 or UGT1A4
   Evidence: PMID 7263841, 8405382

100. thyroxine 5'-deiodinase (3,3-diiodo-L-thyronine), EC 1.21.99.4, 1.21.99.3
   3,3-diiodo-L-thyronine + iodide + NADP+ <-> NADPH + triiodothyronine  (cytosol)
   Genes: DIO3 or DIO2 or DIO1

101. thyroxine 5'-deiodinase (3,5-diiodo-L-thyronine), EC 1.21.99.4
   3,5-diiodo-L-thyronine + iodide + NADP+ <-> NADPH + triiodothyronine  (cytosol)
   Genes: DIO2 or DIO1

102. 3,3',5-triiodo-L-thyronine,iodide:acceptor oxidoreductase (iodinating), EC 1.21.99.4
   iodide + NADP+ + triiodothyronine <-> NADPH + thyroxine  (cytosol)
   Genes: DIO2 or DIO1

103. glucuronosyltransferase (3,5,3,5-tetraiodo-L-thyronine-beta-D-glucuronoside), EC 2.4.1.17
   3,5,3,5-tetraiodo-L-thyronine-beta-D-glucuronoside + H+ + UDP <-> thyroxine + UDP-glucuronate  (cytosol)
   Genes: UGT2B10 or UGT2A3 or UGT2B28 or UGT3A1 or UGT2B4 or UGT1A6 or UGT3A2 or UGT2B7 or UGT2A1 or UGT2B15 or UGT2B17 or UGT2B11 or UGT1A5 or UGT1A9 or UGT1A1 or UGT1A8 or UGT1A10 or UGT1A3 or UGT1A7 or UGT1A4
   Evidence: PMID 7263841, 8405382

104. glucuronosyltransferase (3,3-diiodo-L-thyronine), EC 2.4.1.17
   3,3-diiodo-L-thyronine + UDP-glucuronate -> 3,3-diiodo-L-thyronine-beta-D-glucuronoside + H+ + UDP  (cytosol)
   Genes: UGT2B10 or UGT2A3 or UGT2B28 or UGT3A1 or UGT2B4 or UGT1A6 or UGT3A2 or UGT2B7 or UGT2A1 or UGT2B15 or UGT2B17 or UGT2B11 or UGT1A5 or UGT1A9 or UGT1A1 or UGT1A8 or UGT1A10 or UGT1A3 or UGT1A7 or UGT1A4
   Evidence: PMID 7263841

105. glucuronosyltransferase (3,3,5-triiodo-L-thyronine-beta-D-glucuronoside), EC 2.4.1.17
   3,3,5-triiodo-L-thyronine-beta-D-glucuronoside + H+ + UDP <-> reverse triiodthyronine + UDP-glucuronate  (cytosol)
   Genes: UGT2B10 or UGT2A3 or UGT2B28 or UGT3A1 or UGT2B4 or UGT1A6 or UGT3A2 or UGT2B7 or UGT2A1 or UGT2B15 or UGT2B17 or UGT2B11 or UGT1A5 or UGT1A9 or UGT1A1 or UGT1A8 or UGT1A10 or UGT1A3 or UGT1A7 or UGT1A4
   Evidence: PMID 1339448, 7263841, 8405382

106. thyroxine 5'-deiodinase (3,3-diiodo-L-thyronine), EC 1.21.99.4
   3,3-diiodo-L-thyronine + iodide + NADP+ <-> NADPH + reverse triiodthyronine  (cytosol)
   Genes: DIO2 or DIO1

107. sulfotransferase (PAPS), EC 2.8.2.-
   PAPS + reverse triiodthyronine -> 3,5,3-triiodothyronine-4-sulfate + H+ + PAP  (cytosol)
   Genes: SULT1B1 or SULT1C2
   Evidence: PMID 10199779, 9463486, 8767510, 11397879, 12039030

108. steroid sulfatase (3,5,3-triiodothyronine-4-sulfate), EC 3.1.6.2
   3,5,3-triiodothyronine-4-sulfate + H2O -> H+ + reverse triiodthyronine + sulfate  (cytosol)
   Genes: STS
   Evidence: PMID 3988241, 8767510, 2765556, 7263841, 11861502

109. glucuronosyltransferase (3,5-diiodo-L-thyronine-beta-D-glucuronoside), EC 2.4.1.17
   3,5-diiodo-L-thyronine-beta-D-glucuronoside + H+ + UDP <-> 3,5-diiodo-L-thyronine + UDP-glucuronate  (cytosol)
   Genes: UGT2B10 or UGT2A3 or UGT2B28 or UGT3A1 or UGT2B4 or UGT1A6 or UGT3A2 or UGT2B7 or UGT2A1 or UGT2B15 or UGT2B17 or UGT2B11 or UGT1A5 or UGT1A9 or UGT1A1 or UGT1A8 or UGT1A10 or UGT1A3 or UGT1A7 or UGT1A4
   Evidence: PMID 3988241, 7263841, 8333863

110. sulfotransferase (3,5-diiodo-L-thyronine), EC 2.8.2.-
   3,5-diiodo-L-thyronine + PAPS -> 3,5-diiodo-L-thyronine-4-O-sulfate + H+ + PAP  (cytosol)
   Genes: SULT1B1 or SULT1C2
   Evidence: PMID 10199779, 9463486, 8767510, 11397879, 12039030

111. steroid sulfatase (3,5-diiodo-L-thyronine-4-O-sulfate), EC 3.1.6.2
   3,5-diiodo-L-thyronine-4-O-sulfate + H2O -> 3,5-diiodo-L-thyronine + H+ + sulfate  (cytosol)
   Genes: STS
   Evidence: PMID 3988241, 8767510, 2765556, 7263841, 11861502

112. thyroxine 5'-deiodinase (3,5-diiodo-L-thyronine), EC 1.21.99.4
   3,5-diiodo-L-thyronine + NADPH <-> 3-monoiodo-L-thyronine + iodide + NADP+  (cytosol)
   Genes: DIO2 or DIO1

113. sulfotransferase (3-monoiodo-L-thyronine), EC 2.8.2.-
   3-monoiodo-L-thyronine + PAPS -> 3-monoiodo-L-thyronine-4-O-sulfate + H+ + PAP  (cytosol)
   Genes: SULT1B1 or SULT1C2
   Evidence: PMID 10199779, 9463486, 8767510, 11397879, 12039030

114. steroid sulfatase (3-monoiodo-L-thyronine-4-O-sulfate), EC 3.1.6.2
   3-monoiodo-L-thyronine-4-O-sulfate + H2O -> 3-monoiodo-L-thyronine + H+ + sulfate  (cytosol)
   Genes: STS
   Evidence: PMID 3988241, 8767510, 2765556, 7263841, 11861502

115. N,N-dimethylindoliumolate to N,N-dimethyldopaminequinone conversion
   2 H+ + N,N-dimethylindoliumolate <-> N,N-dimethyldopaminequinone  (cytosol)
   Evidence: PMID 10620346

116. glucuronosyltransferase (3,3-diiodo-L-thyronine), EC 2.4.1.17
   3,3-diiodo-L-thyronine + UDP-glucuronate -> 3,3-diiodo-L-thyronine-beta-D-glucuronoside + H+ + UDP  (endoplasmic reticulum)
   Genes: UGT2B10 or UGT2A3 or UGT2B28 or UGT3A1 or UGT2B4 or UGT1A6 or UGT3A2 or UGT2B7 or UGT2A1 or UGT2B15 or UGT2B17 or UGT2B11 or UGT1A5 or UGT1A9 or UGT1A1 or UGT1A8 or UGT1A10 or UGT1A3 or UGT1A7 or UGT1A4
   Evidence: PMID 7263841

117. glucuronosyltransferase (3,5-diiodo-L-thyronine), EC 2.4.1.17
   3,5-diiodo-L-thyronine + UDP-glucuronate -> 3,5-diiodo-L-thyronine-beta-D-glucuronoside + H+ + UDP  (endoplasmic reticulum)
   Genes: UGT2B10 or UGT2A3 or UGT2B28 or UGT3A1 or UGT2B4 or UGT1A6 or UGT3A2 or UGT2B7 or UGT2A1 or UGT2B15 or UGT2B17 or UGT2B11 or UGT1A5 or UGT1A9 or UGT1A1 or UGT1A8 or UGT1A10 or UGT1A3 or UGT1A7 or UGT1A4
   Evidence: PMID 3988241, 7263841, 8333863

118. thyroxine 5'-deiodinase (3,5-diiodo-L-thyronine), EC 1.21.99.4
   3,5-diiodo-L-thyronine + NADPH <-> 3-monoiodo-L-thyronine + iodide + NADP+  (endoplasmic reticulum)
   Genes: DIO2 or DIO1

119. thyroxine 5'-deiodinase (3,3-diiodo-L-thyronine), EC 1.21.99.4, 1.21.99.3
   3,3-diiodo-L-thyronine + iodide + NADP+ <-> NADPH + triiodothyronine  (endoplasmic reticulum)
   Genes: DIO3 or DIO2 or DIO1

120. glucuronosyltransferase (triiodothyronine), EC 2.4.1.17
   triiodothyronine + UDP-glucuronate -> 3,5,3-triiodo-L-thyronine-beta-D-glucuronoside + H+ + UDP  (endoplasmic reticulum)
   Genes: UGT2B10 or UGT2A3 or UGT2B28 or UGT3A1 or UGT2B4 or UGT1A6 or UGT3A2 or UGT2B7 or UGT2A1 or UGT2B15 or UGT2B17 or UGT2B11 or UGT1A5 or UGT1A9 or UGT1A1 or UGT1A8 or UGT1A10 or UGT1A3 or UGT1A7 or UGT1A4
   Evidence: PMID 7263841, 8405382

121. thyroxine 5'-deiodinase (3,5-diiodo-L-thyronine), EC 1.21.99.4
   3,5-diiodo-L-thyronine + iodide + NADP+ <-> NADPH + triiodothyronine  (endoplasmic reticulum)
   Genes: DIO2 or DIO1

122. 3,3',5-triiodo-L-thyronine,iodide:acceptor oxidoreductase (iodinating), EC 1.21.99.4
   iodide + NADP+ + triiodothyronine <-> NADPH + thyroxine  (endoplasmic reticulum)
   Genes: DIO2 or DIO1

123. glucuronosyltransferase (thyroxine), EC 2.4.1.17
   thyroxine + UDP-glucuronate -> 3,5,3,5-tetraiodo-L-thyronine-beta-D-glucuronoside + H+ + UDP  (endoplasmic reticulum)
   Genes: UGT2B10 or UGT2A3 or UGT2B28 or UGT3A1 or UGT2B4 or UGT1A6 or UGT3A2 or UGT2B7 or UGT2A1 or UGT2B15 or UGT2B17 or UGT2B11 or UGT1A5 or UGT1A9 or UGT1A1 or UGT1A8 or UGT1A10 or UGT1A3 or UGT1A7 or UGT1A4
   Evidence: PMID 7263841, 8405382

124. thyroxine 5'-deiodinase (3,3-diiodo-L-thyronine), EC 1.21.99.4
   3,3-diiodo-L-thyronine + iodide + NADP+ <-> NADPH + reverse triiodthyronine  (endoplasmic reticulum)
   Genes: DIO2 or DIO1

125. glucuronosyltransferase (reverse triiodthyronine), EC 2.4.1.17
   reverse triiodthyronine + UDP-glucuronate -> 3,3,5-triiodo-L-thyronine-beta-D-glucuronoside + H+ + UDP  (endoplasmic reticulum)
   Genes: UGT2B10 or UGT2A3 or UGT2B28 or UGT3A1 or UGT2B4 or UGT1A6 or UGT3A2 or UGT2B7 or UGT2A1 or UGT2B15 or UGT2B17 or UGT2B11 or UGT1A5 or UGT1A9 or UGT1A1 or UGT1A8 or UGT1A10 or UGT1A3 or UGT1A7 or UGT1A4
   Evidence: PMID 1339448, 7263841, 8405382

126. L-phenylalanine:oxygen 2-oxidoreductase (decarboxylating), EC 1.11.1.7
   O2 + phenylalanine -> 2-phenylacetamide + CO2 + H2O  (cytosol)
   Genes: EPX

127. 2-phenylacetamide amidohydrolase, EC 3.5.1.4
   2-phenylacetamide + H2O -> H+ + NH3 + phenylacetate  (cytosol)
   Genes: FAAH2

128. Phenylacetate:CoA ligase
   ATP + CoA + phenylacetate -> AMP + phenylacetyl-CoA + PPi  (cytosol)

129. Phenylacetyl-CoA:L-glutamine alpha-N-phenylacetyltransferase
   glutamine + phenylacetyl-CoA -> CoA + phenylacetylglutamine  (cytosol)

130. phenylacetyl-CoA:glycine N-phenylacetyltransferase, EC 2.3.1.13
   glycine + phenylacetyl-CoA -> CoA + H+ + phenylacetylglycine  (cytosol)
   Genes: GLYAT

131. L-phenylalanine,tetrahydrobiopterin:oxygen oxidoreductase(4-hydroxylating), EC 1.14.16.1
   O2 + phenylalanine + tetrahydrobiopterin -> 4alpha-hydroxytetrahydrobiopterin + tyrosine  (cytosol)
   Genes: PAH

132. L-Tyrosine,tetrahydrobiopterin:oxygen oxidoreductase (3-hydroxylating), EC 1.14.16.2
   O2 + tetrahydrobiopterin + tyrosine -> dihydrobiopterin + H2O + L-dopa  (cytosol)
   Genes: TH

133. L-Tyrosine:oxygen oxidoreductase, EC 1.14.18.1
   2 H+ + O2 + tyrosine -> H2O + L-dopa  (cytosol)
   Genes: TYR

134. L-tyrosine:2-oxoglutarate aminotransferase, EC 2.6.1.1, 2.6.1.5, 2.6.1.57
   AKG + tyrosine -> 4-hydroxyphenylpyruvate + glutamate  (cytosol)
   Genes: GOT1 or GOT2 or TAT
   Evidence: PMID 15865, 3207426, 4396841, 7719646, 7999802

135. 3-(4-Hydroxyphenyl)pyruvate keto-enol-isomerase, EC 5.3.2.1
   4-hydroxyphenylpyruvate -> 2-hydroxy-3-(4-hydroxyphenyl)propenoate  (cytosol)
   Genes: MIF

136. 4-Hydroxyphenylpyruvate:oxygen oxidoreductase (hydroxylating,decarboxylating), EC 1.13.11.27
   4-hydroxyphenylpyruvate + O2 -> CO2 + homogentisate  (cytosol)
   Genes: HPD
   Evidence: PMID 2014797, 3037254, 4627454

137. Homogentisate:oxygen 1,2-oxidoreductase (decyclizing), EC 1.13.11.5
   homogentisate + O2 -> 4-maleylacetoacetate + H+  (cytosol)
   Genes: HGD
   Evidence: PMID 7705358, 9244427

138. 4-Maleylacetoacetate cis-trans-isomerase, EC 5.2.1.2
   4-maleylacetoacetate -> fumarylacetoacetate  (cytosol)
   Genes: GSTZ1

139. 4-fumarylacetoacetate fumarylhydrolase, EC 3.7.1.2
   fumarylacetoacetate + H2O -> acetoacetate + fumarate + H+  (cytosol)
   Genes: FAH
   Evidence: PMID 8364576

140. aromatic 2-oxoacid reductase (4-hydroxyphenylpyruvate), EC 1.1.1.110, 1.1.1.237
   4-hydroxyphenylpyruvate + H+ + NADH -> 4-hydroxyphenyllactate + NAD+  (cytosol)

141. 3-(4-hydroxyphenyl)lactate hydro-lyase (4-coumarate-forming)
   4-hydroxyphenyllactate -> 4-coumarate + H2O  (cytosol)

142. 4-Coumarate:CoA ligase (AMP-forming), EC 6.2.1.12
   4-coumarate + ATP + CoA -> 4-coumaroyl-CoA + AMP + PPi  (cytosol)

143. 4-coumaroyl-CoA oxidation
   4-coumaroyl-CoA + CoA + H2O + NAD+ -> 4-hydroxybenzoyl-CoA + acetyl-CoA + H+ + NADH  (cytosol)

144. 4-Hydroxybenzoyl-CoA hydrolase, EC 3.1.2.23
   4-hydroxybenzoyl-CoA + H2O -> 4-hydroxybenzoate + CoA + H+  (cytosol)

145. L-Tyrosine:oxygen oxidoreductase (deaminating), EC 1.4.3.2
   H2O + O2 + tyrosine -> 4-hydroxyphenylpyruvate + H+ + H2O2 + NH3  (cytosol)
   Genes: IL4I1
   Evidence: PMID 15865, 3207426, 4396841, 7719646, 7999802

146. L-tyrosine carboxy-lyase (tyramine-forming), EC 4.1.1.28
   H+ + tyrosine -> CO2 + tyramine  (cytosol)
   Genes: DDC

147. S-Adenosyl-L-methionine:tyramine N-methyltransferase, EC 2.1.1.49, 2.1.1.6
   SAM + tyramine -> H+ + N-methyltyramine + SAH  (cytosol)
   Genes: COMT or LRRC51 or INMT
   Evidence: PMID 9813302, 10552930

148. N-methyltyramine to hordenine conversion, EC 2.1.1.-
   N-methyltyramine + SAM -> H+ + hordenine + SAH  (cytosol)

149. tyrosinase (hordenine), EC 1.14.18.1
   hordenine + O2 -> H2O + N,N-dimethyldopaminequinone  (cytosol)
   Genes: TYR
   Evidence: PMID 10620346

150. tyramine:oxygen oxidoreductase(deaminating)(flavin-containing), EC 1.4.3.4, 1.4.3.21
   H2O + O2 + tyramine -> 4-hydroxyphenylacetaldehyde + H+ + H2O2 + NH3  (cytosol)
   Genes: AOC1 or MAOB or AOC3 or AOC2 or MAOA

151. 4-hydroxyphenylacetaldehyde:NAD+ oxidoreductase, EC 1.2.1.5
   4-hydroxyphenylacetaldehyde + H2O + NAD+ -> 4-hydroxyphenylacetate + 2 H+ + NADH  (cytosol)
   Genes: ALDH3B1 or ALDH3A1 or ALDH3B2 or ALDH1A3

152. 4-Hydroxyphenylacetaldehyde:NADP+ oxidoreductase, EC 1.2.1.5
   4-hydroxyphenylacetaldehyde + H2O + NADP+ -> 4-hydroxyphenylacetate + 2 H+ + NADPH  (cytosol)
   Genes: ALDH3B1 or ALDH3A1 or ALDH3B2

153. L-Tyrosine,L-dopa:oxygen oxidoreductase, EC 1.14.18.1
   O2 + tyrosine -> H2O + L-dopaquinone  (cytosol)
   Genes: TYR

154. 3,3-diiodo-L-thyronine sulfation, EC 2.8.2.-
   3,3-diiodo-L-thyronine + PAPS -> 3,3-diiodo-L-thyronine-4-O-sulfate + H+ + PAP  (cytosol)
   Genes: NDST1 or UST or CHST10 or SULT4A1 or CHST7 or HS2ST1 or CHST9 or GAL3ST2 or NDST3 or SULT1B1 or HS6ST3 or GAL3ST4 or SULT1C4 or SULT1C2
   Evidence: PMID 10199779, 9463486, 8767510, 11397879, 12039030

155. steroid sulfatase (3,3-diiodo-L-thyronine-4-O-sulfate), EC 3.1.6.2
   3,3-diiodo-L-thyronine-4-O-sulfate + H2O -> 3,3-diiodo-L-thyronine + H+ + sulfate  (cytosol)
   Genes: STS
   Evidence: PMID 8767510, 2765556, 7263841, 11861502, 3988241